Propanoate metabolism in Limosilactobacillus mucosae
Subsystem of Lactobacillus_mucosae (ChildrenGutMicrobialGEMs), a genome-scale metabolic model of Limosilactobacillus mucosae. It holds 3 reactions.

1. ATP:acetate phosphotransferase, EC 2.7.2.1
   H+ + ATP + Propionate ⇌ ADP + Propionyl phosphate  (cyrosol)

2. acetyl-CoA:phosphate acetyltransferase, EC 2.3.1.-
   H+ + Phosphate + Propionyl-CoA ⇌ CoA + Propionyl phosphate  (cyrosol)

3. Acetyl-CoA:formate C-acetyltransferase, EC 2.3.1.-
   CoA + 2-Oxobutyrate → Formate + Propionyl-CoA  (cyrosol)
   Genes: unknown gene